De Novo Triacylglycerol Biosynthesis TG(i-20:0/19:0/14:0) (PW149253)

Organism: Mus musculus
Category: Metabolic
Propagated by homology from PW040976

Reactions among these elements
1. Dihydroxyacetone phosphate + NADH => Glycerol 3-phosphate + NAD; catalyst: Glycerol-3-phosphate dehydrogenase [NAD(+)], cytoplasmic (Gpd1)
2. Isoeicosanoyl-CoA + Glycerol 3-phosphate => Coenzyme A + LysoPA(i-20:0/0:0); catalyst: Glycerol-3-phosphate acyltransferase (Gpam)
3. LysoPA(i-20:0/0:0) + Nonadecanoyl-CoA => Coenzyme A + PA(i-20:0/19:0); catalyst: 1-Acyl-sn-glycerol-3-phosphate acyltransferase (Agpat2)
4. PA(i-20:0/19:0) + Water => DG(i-20:0/19:0/0:0) + Phosphate; catalyst: Phosphatidate phosphatase (Lpin1)
5. DG(i-20:0/19:0/0:0) + Tetradecanoyl-CoA  => TG(i-20:0/19:0/14:0) + Coenzyme A; catalyst: Diacylglycerol O-acyltransferase

Proteins
Glycerol-3-phosphate dehydrogenase [NAD(+)], cytoplasmic (Gpd1, P13707)

Metabolites
Coenzyme A; DG(i-20:0/19:0/0:0); Dihydroxyacetone phosphate; Glycerol 3-phosphate; Hydrogen Ion; Isoeicosanoyl-CoA; LysoPA(i-20:0/0:0); NAD; NADH; Nonadecanoyl-CoA; PA(i-20:0/19:0); Phosphate; Tetradecanoyl-CoA ; TG(i-20:0/19:0/14:0); Water

Description
A triglyceride (TG, triacylglycerol, TAG, or triacylglyceride) is an ester derived from glycerol and three fatty acids. Triglycerides are the main constituents of body fat in humans and other animals, as well as vegetable fat. They are also present in the blood to enable the bidirectional transference of adipose fat and blood glucose from the liver, and are a major component of human skin oils. (Wikipedia) De novo biosynthesis of triglycerides is also known as the phosphatidic acid pathway, and it is mainly associated with the liver and adipose tissue. All membrane-localized enzymes are coloured dark green in the image. First, dihydroxyacetone phosphate (or glycerone phosphate) from glycolysis is used by the cytosolic enzyme glycerol-3-phosphate dehydrogenase [NAD(+)] to synthesize sn-glycerol 3-phosphate. Second, the mitochondrial outer membrane enzyme glycerol-3-phosphate acyltransferase esterifies an acyl-group to the sn-1 position of sn-glycerol 3-phosphate to form 1-acyl-sn-glycerol 3-phosphate (lysophosphatidic acid or LPA). The next three steps are localized to the endoplasmic reticulum membrane. The enzyme 1-acyl-sn-glycerol-3-phosphate acyltransferase converts LPA into phosphatidic acid (1,2-diacyl-sn-glycerol 3-phosphate) by esterifying an acyl-group to the sn-2 position of the glycerol backbone. Next, magnesium-dependent phosphatidate phosphatase catalyzes the conversion of phosphatidic acid into diacylglycerol. Last, the enzyme diacylglycerol O-acyltransferase synthesizes triacylglycerol from diacylglycerol and a fatty acyl-CoA.